m9-EX_ser__L_e:14.88Context_Model (extrevaro/e-merlin): Alanine and Aspartate Metabolism
Organism: Pseudomonas putida KT2440
8 reactions and 13 genes.
The model file names no subsystems; reactions are grouped by the subsystem or pathway that their identifiers have in BiGG, VMH, KEGG or MetaCyc, so a group may be only a fragment of its pathway.

1. L-asparaginase, EC 3.5.1.1, 3.5.1.38, 3.5.5.4
   L-Asparagine + H2O -> L-Aspartate + Ammonium  (periplasm)
   Genes: PP_2453

2. Alanine racemase, EC 5.1.1.1
   L-Alanine <-> D-Alanine  (cytosol)
   Genes: PP_3722 or PP_5269

3. D-Amino acid dehydrogenase, EC 1.4.99.1
   D-Alanine + FAD + H2O -> FADH2 + Ammonium + Pyruvate  (cytosol)
   Genes: PP_4434 or PP_5270

4. L-alanine transaminase, EC 2.6.1.2
   L-Alanine + 2-Oxoglutarate <-> L-Glutamate + Pyruvate  (cytosol)
   Genes: PP_0817 or PP_1872

5. Aspartate transaminase, EC 2.6.1.1
   2-Oxoglutarate + L-Aspartate <-> L-Glutamate + Oxaloacetate  (cytosol)
   Genes: PP_1972 or PP_3721

6. L-asparaginase, EC 3.5.1.1, 3.5.1.38, 3.5.5.4
   L-Asparagine + H2O -> L-Aspartate + Ammonium  (cytosol)
   Genes: PP_0495 or PP_1160

7. Asparagine synthase (glutamine-hydrolysing), EC 6.3.5.4
   ATP C10H12N5O13P3 + L-Aspartate + L-Glutamine + H2O -> AMP C10H12N5O7P + L-Asparagine + L-Glutamate + H+ + Diphosphate  (cytosol)
   Genes: PP_1750

8. L-aspartase, EC 4.3.1.1
   L-Aspartate -> Fumarate + Ammonium  (cytosol)
   Genes: PP_5338